One subsystem of model_aferrooxidans_v4_clone (jcapels/boimmg), a genome-scale metabolic model of an organism or community that the file does not name: 6 reactions and 12 genes.

1. Butanoyl-CoA + NADP+ <=> Crotonoyl-CoA + NADPH + H+, EC 1.3.1.86
   NADP+ + Butanoyl-CoA <=> Crotonoyl-CoA + H+ + NADPH  (inside)
   Genes: AFER_RS00540
   KEGG R09738

2. 2-Oxoadipate + CoA + NAD+ <=> Glutaryl-CoA + CO2 + NADH + H+, EC 2.3.1.61, 1.2.4.2, 1.8.1.4
   NAD+ + 2-Oxoadipate + CoA <=> H+ + NADH + Glutaryl-CoA + CO2  (inside)
   Genes: AFER_RS04265 or AFER_RS03690 or AFER_RS01520
   KEGG R01933

3. 4-Trimethylammoniobutanal + NAD+ + H2O <=> 4-Trimethylammoniobutanoate + NADH + H+, EC 1.2.1.47, 1.2.1.3
   H2O + NAD+ + 4-Trimethylammoniobutanal <=> H+ + NADH + 4-Trimethylammoniobutanoate  (inside)
   Genes: AFER_RS01370
   KEGG R03283

4. (S)-3-Hydroxybutanoyl-CoA => Crotonoyl-CoA + H2O, EC 4.2.1.17
   (S)-3-Hydroxybutanoyl-CoA => H2O + Crotonoyl-CoA  (inside)
   Genes: AFER_RS04330 or AFER_RS02855 or AFER_RS07075
   KEGG R03026

5. 2 Acetyl-CoA => CoA + Acetoacetyl-CoA, EC 2.3.1.16, 2.3.1.9
   2 Acetyl-CoA => Acetoacetyl-CoA + CoA  (inside)
   Genes: AFER_RS01350 or AFER_RS00420 or AFER_RS00545
   KEGG R00238

6. (S)-3-Hydroxybutanoyl-CoA + NAD+ <=> Acetoacetyl-CoA + NADH + H+, EC 1.1.1.35
   NAD+ + (S)-3-Hydroxybutanoyl-CoA <=> H+ + Acetoacetyl-CoA + NADH  (inside)
   Genes: AFER_RS03680
   KEGG R01975

Subsystem: Lysine degradation